KBase model GCF_000196035.1: Starch and sucrose metabolism
Organism: Listeria monocytogenes EGD-e
8 reactions and 16 genes.
The model file names no subsystems; reactions are grouped by the subsystem or pathway that their identifiers have in BiGG, VMH, KEGG or MetaCyc, so a group may be only a fragment of its pathway.

1. alpha,alpha-Trehalose:orthophosphate beta-D-glucosyltransferase, EC 2.4.1.64
   Phosphate + TRHL <-> D-Glucose + beta-D-Glucose 1-phosphate  (cytosol)
   Genes: lmo2833 and lmo2121

2. Maltose:phosphate 1-beta-D-glucosyltransferase, EC 2.4.1.8
   Phosphate + Maltose <-> D-Glucose + beta-D-Glucose 1-phosphate  (cytosol)
   Genes: lmo2833 and lmo2121

3. alpha,alpha-Trehalose-6-phosphate phosphoglucohydrolase, EC 3.2.1.122, 3.2.1.93
   H2O + Trehalose 6-phosphate <-> D-Glucose + D-glucose-6-phosphate  (cytosol)
   Genes: lmo0862 and lmo1254

4. Maltodextrin glucosidase (maltotriose), EC 2.4.1.8, 3.2.1.20
   H2O + Amylotriose <-> D-Glucose + Maltose  (cytosol)
   Genes: lmo0184

5. maltose glucohydrolase, EC 3.2.1.20
   H2O + Maltose -> 2 D-Glucose  (cytosol)
   Genes: lmo0184 or lmo2444

6. beta-D-Glucose 1-phosphate 1,6-phosphomutase, EC 5.4.2.6
   beta-D-Glucose 1-phosphate <-> beta-D-Glucose 6-phosphate  (cytosol)
   Genes: lmo2831

7. cellobiose glucohydrolase, EC 3.2.1.21
   H2O + CELB -> 2 beta-D-Glucose  (cytosol)
   Genes: lmo0300 and lmo0018 and lmo2781 and lmo0372 and lmo0261 and lmo0574 and lmo1729 and lmo2761 and lmo0271

8. cellobiose glucohydrolase, EC 3.2.1.21, 3.2.1.74
   H2O + CELB -> 2 D-Glucose  (cytosol)
   Genes: lmo0300 and lmo0018 and lmo2781 and lmo0372 and lmo0574 and lmo0261 and lmo1729 and lmo2761 and lmo0271

Genes: lmo0184, lmo2444, lmo2833, lmo2121, lmo0300, lmo0018, lmo2781, lmo0372, lmo0261, lmo0574, lmo1729, lmo2761, lmo0271, lmo2831, lmo0862, lmo1254